Valine, leucine, and isoleucine metabolism in Escherichia coli (genome 562.61702)
Subsystem of BiGGr 562_61702, a genome-scale metabolic model of Escherichia coli (genome 562.61702). It holds 16 reactions and 16 genes.
The model file names no subsystems; reactions are grouped by the subsystem or pathway that their identifiers have in BiGG, VMH, KEGG or MetaCyc, so a group may be only a fragment of its pathway.

1. 3-isopropylmalate dehydrogenase (IPMD), EC 1.1.1.85
   (2R,3S)-3-isopropylmalate(2-) + NAD(1-) → (2S)-2-isopropyl-3-oxosuccinate(2-) + hydron + NADH(2-)  (cytosol)
   Genes: HBOKIJIA_00650 or HBOKIJIA_02505

2. 2-Oxo-4-methyl-3-carboxypentanoate decarboxylation (OMCDC), EC 1.1.1.85
   (2S)-2-isopropyl-3-oxosuccinate(2-) + hydron → 4-methyl-2-oxopentanoate + CO2  (cytosol)
   Genes: none (spontaneous)

3. leucine transaminase (irreversible) (LEUTAi), EC 2.6.1.42, 2.6.1.6, 2.6.1.67
   4-methyl-2-oxopentanoate + L-glutamate(1-) → 2-oxoglutarate(2-) + L-leucine zwitterion  (cytosol)
   Genes: HBOKIJIA_04523 or HBOKIJIA_00186

4. isoleucine transaminase (ILETA), EC 2.6.1.42
   2-oxoglutarate(2-) + L-isoleucine zwitterion ⇌ (S)-3-methyl-2-oxovalerate + L-glutamate(1-)  (cytosol)
   Genes: HBOKIJIA_04523

5. valine transaminase (VALTA), EC 2.6.1.42, 2.6.1.6
   2-oxoglutarate(2-) + L-valine zwitterion ⇌ 3-methyl-2-oxobutanoate + L-glutamate(1-)  (cytosol)
   Genes: HBOKIJIA_04523

6. 2-isopropylmalate synthase (IPPS), EC 2.3.3.13
   3-methyl-2-oxobutanoate + acetyl-CoA(4-) + H2O → (2S)-2-isopropylmalate(2-) + coenzyme A(4-) + hydron  (cytosol)
   Genes: HBOKIJIA_00651

7. 2-isopropylmalate hydratase (IPPMIb), EC 4.2.1.33
   2-isopropylmaleate(2-) + H2O ⇌ (2S)-2-isopropylmalate(2-)  (cytosol)
   Genes: HBOKIJIA_00648 and HBOKIJIA_00649

8. 2-aceto-2-hydroxybutanoate synthase (ACHBS), EC 2.2.1.6
   2-oxobutanoate + hydron + pyruvate → (S)-2-acetyl-2-hydroxybutanoate + CO2  (cytosol)
   Genes: (HBOKIJIA_04409 and HBOKIJIA_04410) or (HBOKIJIA_00653 and HBOKIJIA_00654)

9. ketol-acid reductoisomerase (2-Acetolactate) (KARA2), EC 1.1.1.86
   (S)-2-acetyl-2-hydroxybutanoate + hydron + NADPH(4-) ⇌ (2R,3R)-2,3-dihydroxy-3-methylpentanoate + NADP(3-)  (cytosol)
   Genes: HBOKIJIA_04527

10. Dihydroxy-acid dehydratase (2,3-dihydroxy-3-methylpentanoate) (DHAD2), EC 4.2.1.9
   (2R,3R)-2,3-dihydroxy-3-methylpentanoate → (S)-3-methyl-2-oxovalerate + H2O  (cytosol)
   Genes: HBOKIJIA_04524

11. ketol-acid reductoisomerase (2,3-dihydroxy-3-methylbutanoate) (KARA1), EC 1.1.1.383, 1.1.1.86
   (R)-2,3-dihydroxy-3-methylbutanoate + NADP(3-) ⇌ (2S)-2-hydroxy-2-methyl-3-oxobutanoate + hydron + NADPH(4-)  (cytosol)
   Genes: HBOKIJIA_04527

12. acetolactate synthase (ACLS), EC 2.2.1.6
   hydron + 2 pyruvate → (2S)-2-hydroxy-2-methyl-3-oxobutanoate + CO2  (cytosol)
   Genes: (HBOKIJIA_00653 and HBOKIJIA_00654) or (HBOKIJIA_04409 and HBOKIJIA_04410)

13. Valine-pyruvate aminotransferase (VPAMTr), EC 2.6.1.66
   3-methyl-2-oxobutanoate + L-alanine ⇌ pyruvate + L-valine zwitterion  (cytosol)
   Genes: HBOKIJIA_04306

14. dihydroxy-acid dehydratase (2,3-dihydroxy-3-methylbutanoate) (DHAD1), EC 4.2.1.9
   (R)-2,3-dihydroxy-3-methylbutanoate → 3-methyl-2-oxobutanoate + H2O  (cytosol)
   Genes: HBOKIJIA_04524

15. 3-isopropylmalate dehydratase (IPPMIa), EC 4.2.1.33
   (2R,3S)-3-isopropylmalate(2-) ⇌ 2-isopropylmaleate(2-) + H2O  (cytosol)
   Genes: HBOKIJIA_00648 and HBOKIJIA_00649

16. L-threonine deaminase (THRD_L), EC 4.3.1.19
   L-threonine zwitterion → 2-oxobutanoate + ammonium  (cytosol)
   Genes: HBOKIJIA_04525 or HBOKIJIA_03739